Pathway: Carbon fixation in photosynthetic organisms - Paenarthrobacter sp. R1
KEGG pathway phrz00710
Organism: Paenarthrobacter sp. R1 (Prokaryotes > Bacteria > Actinomycetota > Paenarthrobacter)
Projected from a reference pathway through KEGG orthologs, so not all of it need apply to this organism.
Only part of this genome's gene assignments is listed here.
Class: Metabolism > Energy metabolism

Reductive pentose phosphate cycle (Calvin cycle) (module M00165, partly present):
1. CO2 + D-Ribulose 1,5-bisphosphate => 3-Phospho-D-glycerate. Reaction R00024.
2. 3-Phospho-D-glycerate => 3-Phospho-D-glyceroyl phosphate. ATP + 3-Phospho-D-glycerate <=> ADP + 3-Phospho-D-glyceroyl phosphate (R01512, EC 2.7.2.3). Catalysed by phosphoglycerate kinase: QN084_21865.
3. 3-Phospho-D-glyceroyl phosphate => D-Glyceraldehyde 3-phosphate. D-Glyceraldehyde 3-phosphate + Orthophosphate + NAD+ <=> 3-Phospho-D-glyceroyl phosphate + NADH + H+ (R01061, EC 1.2.1.12, 1.2.1.59). Catalysed by glyceraldehyde 3-phosphate dehydrogenase (phosphorylating): QN084_00775, gap (QN084_21860); glyceraldehyde-3-phosphate dehydrogenase (NAD(P)+) (phosphorylating): QN084_00985. Alternatively: D-Glyceraldehyde 3-phosphate + Orthophosphate + NADP+ <=> 3-Phospho-D-glyceroyl phosphate + NADPH + H+ (R01063, EC 1.2.1.59). Catalysed by glyceraldehyde-3-phosphate dehydrogenase (NAD(P)+) (phosphorylating): QN084_00985.
4. D-Glyceraldehyde 3-phosphate <=> Glycerone phosphate (R01015, EC 5.3.1.1). Catalysed by triosephosphate isomerase (TIM): tpiA (QN084_21870).
5. D-Glyceraldehyde 3-phosphate + Glycerone phosphate => D-Fructose 1,6-bisphosphate. D-Fructose 1,6-bisphosphate <=> Glycerone phosphate + D-Glyceraldehyde 3-phosphate (R01068, EC 4.1.2.13). Catalysed by fructose-bisphosphate aldolase, class II: fbaA (QN084_14225), QN084_18595.
6. D-Fructose 1,6-bisphosphate => D-Fructose 6-phosphate. D-Fructose 1,6-bisphosphate + H2O <=> D-Fructose 6-phosphate + Orthophosphate (R00762, EC 3.1.3.11). Catalysed by fructose-1,6-bisphosphatase II: glpX (QN084_17905).
7. D-Fructose 6-phosphate + D-Glyceraldehyde 3-phosphate <=> D-Erythrose 4-phosphate + D-Xylulose 5-phosphate (R01067, EC 2.2.1.1). Catalysed by transketolase: QN084_10480, QN084_10485, tkt (QN084_21910).
8. D-Erythrose 4-phosphate + Glycerone phosphate => Sedoheptulose 1,7-bisphosphate. Sedoheptulose 1,7-bisphosphate <=> Glycerone phosphate + D-Erythrose 4-phosphate (R01829, EC 4.1.2.13). Catalysed by fructose-bisphosphate aldolase, class II: fbaA, QN084_18595.
9. From the product of step 7: D-Erythrose 4-phosphate + D-Fructose 6-phosphate => Sedoheptulose 7-phosphate + D-Glyceraldehyde 3-phosphate. Sedoheptulose 7-phosphate + D-Glyceraldehyde 3-phosphate <=> D-Erythrose 4-phosphate + D-Fructose 6-phosphate (R08575, EC 2.2.1.2). Catalysed by transaldolase: tal (QN084_21905).
10. From the product of step 8: Sedoheptulose 1,7-bisphosphate => Sedoheptulose 7-phosphate. Reaction R01845.
11. Sedoheptulose 7-phosphate + D-Glyceraldehyde 3-phosphate <=> D-Ribose 5-phosphate + D-Xylulose 5-phosphate (R01641, EC 2.2.1.1). Catalysed by transketolase: QN084_10480, QN084_10485, tkt.
12. D-Ribose 5-phosphate <=> D-Ribulose 5-phosphate (R01056, EC 5.3.1.6). Catalysed by ribose 5-phosphate isomerase B: QN084_00660, QN084_10510, QN084_17075.
13. From the product of step 11: D-Xylulose 5-phosphate => D-Ribulose 5-phosphate. D-Ribulose 5-phosphate <=> D-Xylulose 5-phosphate (R01529, EC 5.1.3.1). Catalysed by ribulose-phosphate 3-epimerase: rpe (QN084_20240).
14. D-Ribulose 5-phosphate => D-Ribulose 1,5-bisphosphate. Reaction R01523.

Further reactions:
- Phosphoenolpyruvate => Oxaloacetate. Orthophosphate + Oxaloacetate <=> H2O + Phosphoenolpyruvate + CO2 (R00345, EC 4.1.1.31). Catalysed by phosphoenolpyruvate carboxylase: ppc (QN084_15015).
